AGORA2 Escherichia coli NE037: Tyrosine metabolism
Organism: Escherichia coli NE037
9 reactions and 16 genes.

1. 3, 4-Dihydroxyphenylethyleneglycol:NAD+ Oxidoreductase (34DHOXPEGOX), EC 1.1.1.1
   3,4-Dihydroxymandelaldehyde + proton + Nicotinamide adenine dinucleotide - reduced ⇌ 3,4-Dihydroxyphenylethyleneglycol + Nicotinamide adenine dinucleotide  (cytosol)
   Genes: BE98_RS03655 or WP_000737328.1 or BE98_RS12875 or BE98_RS29510 or BE98_RS10905 or BE98_RS25560

2. Gentisate:oxygen 1,2-oxidoreductase (decyclizing) (GNSTOR)
   2,5-dihydroxybenzoate + O2 ⇌ proton + Maleylpyruvate  (cytosol)
   Genes: BE98_RS17835 or WP_000131688.1

3. 3-Maleylpyruvate cis-trans-isomerase (MPTI)
   Maleylpyruvate ⇌ 3-Fumarylpyruvate  (cytosol)
   Genes: WP_000861334.1

4. Arogenate dehydrogenase (NAD+) (L_AROND), EC 1.3.1.43
   L-Arogenate + Nicotinamide adenine dinucleotide ⇌ Carbon dioxide + Nicotinamide adenine dinucleotide - reduced + L-tyrosine  (cytosol)
   Genes: 1005484.3.3692_10_23.peg

5. 2-iminoacetate synthase (2IMZS)
   S-Adenosyl-L-methionine + Nicotinamide adenine dinucleotide phosphate - reduced + L-tyrosine ⇌ 5-Deoxyadenosine + proton + Iminoglycine + L-methionine + Nicotinamide adenine dinucleotide phosphate + p-Cresol  (cytosol)
   Genes: 1005484.3.5215.peg

6. Tyrosine Transaminase (TYRTA), EC 2.6.1.1, 2.6.1.5, 2.6.1.57, 2.6.1.9
   2-Oxoglutarate + L-tyrosine ⇌ 3-(4-hydroxyphenyl)pyruvate + L-glutamate  (cytosol)
   Genes: 1005484.3.1369_16_21.peg or 1005484.3.1369_16_21.peg or 1005484.3.3029_20.peg or 1005484.3.5300_16.peg

7. 4-Hydroxyphenylpyruvate:oxygen oxidoreductase (decarboxylating) (34HPPORdc)
   2 3-(4-hydroxyphenyl)pyruvate + O2 → 2 4-hydroxyphenylacetate + 2 Carbon dioxide  (cytosol)
   Genes: WP_000815358.1

8. prephenate dehydrogenase (PPND), EC 1.3.1.12
   Nicotinamide adenine dinucleotide + Prephenate → 3-(4-hydroxyphenyl)pyruvate + Carbon dioxide + Nicotinamide adenine dinucleotide - reduced  (cytosol)
   Genes: 1005484.3.3692_10_23.peg

9. PrephenateNADP+ oxidoreductase(decarboxylating) (PPND2), EC 1.3.1.13
   Nicotinamide adenine dinucleotide phosphate + Prephenate → 3-(4-hydroxyphenyl)pyruvate + Carbon dioxide + Nicotinamide adenine dinucleotide phosphate - reduced  (cytosol)
   Genes: BE98_RS20300

Genes: 1005484.3.5215.peg, BE98_RS03655, WP_000737328.1, BE98_RS12875, BE98_RS29510, BE98_RS10905, BE98_RS25560, WP_000815358.1, BE98_RS17835, WP_000131688.1, 1005484.3.3692_10_23.peg, WP_000861334.1, BE98_RS20300, 1005484.3.1369_16_21.peg, 1005484.3.3029_20.peg, 1005484.3.5300_16.peg